One subsystem of Published model iNJ661, a genome-scale metabolic model of Mycobacterium tuberculosis H37Rv: 6 reactions and 5 genes.
The model file names no subsystems; reactions are grouped by the subsystem or pathway that their identifiers have in BiGG, VMH, KEGG or MetaCyc, so a group may be only a fragment of its pathway.

reaction | equation | compartment | EC | gene rule | PMID
fatty-acid--CoA ligase (hexadecanoate) | ATP + Coenzyme A + Hexadecanoate (n-C16:0) ⇌ AMP + Palmitoyl-CoA (n-C16:0CoA) + Diphosphate | cytosol | 6.2.1.3 | fadD9 or fadD23 or fadD21 or fadD24 | -
fatty-acid--CoA ligase (hexadecenoate) | ATP + Coenzyme A + Hexadecenoate (n-C16:1) ⇌ AMP + Hexadecenoyl-CoA (n-C16:1CoA) + Diphosphate | cytosol | - | fadD23 or fadD24 | -
fatty-acid--CoA ligase (octadecanoate) | ATP + Coenzyme A + octadecanoate (n-C18:0) ⇌ AMP + Diphosphate + Stearoyl-CoA (n-C18:0CoA) | cytosol | 6.2.1.3 | fadD23 or fadD24 | -
fatty-acid--CoA ligase (octadecenoate) | ATP + Coenzyme A + octadecenoate (n-C18:1) ⇌ AMP + Octadecenoyl-CoA (n-C18:1CoA) + Diphosphate | cytosol | - | tesB1 or fadD24 or fadD23 | -
fatty-acid--CoA ligase | Arachidic acid + ATP + Coenzyme A ⇌ AMP + arachidyl coenzyme A + Diphosphate | cytosol | - | fadD23 or fadD24 | -
fatty-acid--CoA ligase (octanoate) | ATP + Coenzyme A + octanoate (n-C8:0) ⇌ AMP + Octanoyl-CoA (n-C8:0CoA) + Diphosphate | cytosol | 6.2.1.3 | fadD23 or fadD24 or fadD9 or fadD21 | -

Subsystem: Fatty acid activation